# Biosynthesis of amino acids - Rickettsia canadensis McKiel
KEGG pathway rcm01230
Organism: Rickettsia canadensis McKiel (Prokaryotes > Bacteria > Alphaproteobacteria > Rickettsia)
The steps and any description are KEGG's general ones. This genome's genes are matched to them by orthology.
Class: Pathway map

This map presents a modular architecture of the biosynthesis pathways of twenty amino acids, which may be viewed as consisting of the core part and its extensions. The core part is the KEGG module for conversion of three-carbon compounds from glyceraldehyde-3P to pyruvate, together with the pathways around serine and glycine. This KEGG module is the most conserved one in the KEGG MODULE database and is found in almost all the completely sequenced genomes. The extensions are the pathways containing the reaction modules RM001, RM033, RM032, and RM002 for biosynthesis of branched-chain amino acids (left) and basic amino acids (bottom), and the pathways for biosynthesis of histidine and aromatic amino acids (top right). It is interesting to note that the so-called essential amino acids that cannot be synthesized in human and other organisms generally appear in these extensions. Furthermore, the bottom extension of basic amino acids appears to be most divergent containing multiple pathways for lysine biosynthesis and multiple gene sets for arginine biosynthesis.

## Citrate cycle, first carbon oxidation, oxaloacetate => 2-oxoglutarate (module M00010, complete in this genome)
1) Oxaloacetate + Acetyl-CoA => Citrate. Citrate + CoA <=> Acetyl-CoA + H2O + Oxaloacetate (R00351, EC 2.3.3.1). Catalysed by citrate synthase: A1E_05405.
2) Citrate => Isocitrate. Citrate <=> cis-Aconitate + H2O (R01325, EC 4.2.1.3). Catalysed by aconitate hydratase: A1E_05095. Then: Isocitrate <=> cis-Aconitate + H2O (R01900, EC 4.2.1.3). Catalysed by aconitate hydratase: A1E_05095. Alternatively: Citrate <=> Isocitrate (R01324, EC 4.2.1.3). Catalysed by aconitate hydratase: A1E_05095.
3) Isocitrate => 2-Oxoglutarate. Isocitrate + NADP+ <=> Oxalosuccinate + NADPH + H+ (R01899, EC 1.1.1.42). Catalysed by isocitrate dehydrogenase: A1E_01530. Then: Oxalosuccinate <=> 2-Oxoglutarate + CO2 (R00268, EC 1.1.1.42). Catalysed by isocitrate dehydrogenase: A1E_01530. Alternatively: Isocitrate + NADP+ <=> 2-Oxoglutarate + CO2 + NADPH + H+ (R00267, EC 1.1.1.42). Catalysed by isocitrate dehydrogenase: A1E_01530.

## Lysine biosynthesis, succinyl-DAP pathway, aspartate => lysine (module M00016, partly present)
1) L-Aspartate => 4-Phospho-L-aspartate. ATP + L-Aspartate <=> ADP + 4-Phospho-L-aspartate (R00480, EC 2.7.2.4). Catalysed by aspartate kinase: A1E_04825.
2) 4-Phospho-L-aspartate => L-Aspartate 4-semialdehyde. L-Aspartate 4-semialdehyde + Orthophosphate + NADP+ <=> 4-Phospho-L-aspartate + NADPH + H+ (R02291, EC 1.2.1.11). Catalysed by aspartate-semialdehyde dehydrogenase: A1E_03960.
3) L-Aspartate 4-semialdehyde => (2S,4S)-4-Hydroxy-2,3,4,5-tetrahydrodipicolinate. L-Aspartate 4-semialdehyde + Pyruvate <=> (2S,4S)-4-Hydroxy-2,3,4,5-tetrahydrodipicolinate + H2O (R10147, EC 4.3.3.7). Catalysed by 4-hydroxy-tetrahydrodipicolinate synthase: A1E_03210.
4) (2S,4S)-4-Hydroxy-2,3,4,5-tetrahydrodipicolinate => 2,3,4,5-Tetrahydrodipicolinate. 2,3,4,5-Tetrahydrodipicolinate + NAD+ + H2O <=> (2S,4S)-4-Hydroxy-2,3,4,5-tetrahydrodipicolinate + NADH + H+ (R04198, EC 1.17.1.8). Catalysed by 4-hydroxy-tetrahydrodipicolinate reductase: A1E_00755. Alternatively: 2,3,4,5-Tetrahydrodipicolinate + NADP+ + H2O <=> (2S,4S)-4-Hydroxy-2,3,4,5-tetrahydrodipicolinate + NADPH + H+ (R04199, EC 1.17.1.8). Catalysed by 4-hydroxy-tetrahydrodipicolinate reductase: A1E_00755.
5) 2,3,4,5-Tetrahydrodipicolinate => N-Succinyl-2-L-amino-6-oxoheptanedioate. Succinyl-CoA + 2,3,4,5-Tetrahydrodipicolinate + H2O <=> CoA + N-Succinyl-2-L-amino-6-oxoheptanedioate (R04365, EC 2.3.1.117). Catalysed by 2,3,4,5-tetrahydropyridine-2,6-dicarboxylate N-succinyltransferase: A1E_00850.
6) N-Succinyl-2-L-amino-6-oxoheptanedioate => N-Succinyl-LL-2,6-diaminoheptanedioate. Reaction R04475. No gene is listed for this step.
7) N-Succinyl-LL-2,6-diaminoheptanedioate => LL-2,6-Diaminoheptanedioate. N-Succinyl-LL-2,6-diaminoheptanedioate + H2O <=> Succinate + LL-2,6-Diaminoheptanedioate (R02734, EC 3.5.1.18). Catalysed by succinyl-diaminopimelate desuccinylase: A1E_05585.
8) LL-2,6-Diaminoheptanedioate <=> meso-2,6-Diaminoheptanedioate (R02735, EC 5.1.1.7). Catalysed by diaminopimelate epimerase: A1E_03280.
9) meso-2,6-Diaminoheptanedioate => L-Lysine. Reaction R00451. No gene is listed for this step.

## Further reactions
3-Methyl-2-oxobutanoic acid <=> L-Valine. L-Valine + 2-Oxoglutarate <=> 3-Methyl-2-oxobutanoic acid + L-Glutamate (R01214, EC 2.6.1.42). Catalysed by branched-chain amino acid aminotransferase: A1E_03215.
(S)-3-Methyl-2-oxopentanoic acid <=> L-Isoleucine. L-Isoleucine + 2-Oxoglutarate <=> (S)-3-Methyl-2-oxopentanoic acid + L-Glutamate (R02199, EC 2.6.1.42). Catalysed by branched-chain amino acid aminotransferase: A1E_03215.
N-Acetyl-L-glutamate => N-Acetyl-L-glutamate 5-phosphate. ATP + N-Acetyl-L-glutamate <=> ADP + N-Acetyl-L-glutamate 5-phosphate (R02649, EC 2.7.2.8). Catalysed by acetylglutamate kinase: A1E_00490.
Phenylpyruvate => L-Phenylalanine. L-Phenylalanine + 2-Oxoglutarate <=> Phenylpyruvate + L-Glutamate (R00694, EC 2.6.1.1). Catalysed by aspartate aminotransferase: A1E_00435.
3-(4-Hydroxyphenyl)pyruvate => L-Tyrosine. L-Tyrosine + 2-Oxoglutarate <=> 3-(4-Hydroxyphenyl)pyruvate + L-Glutamate (R00734, EC 2.6.1.1). Catalysed by aspartate aminotransferase: A1E_00435.
L-Aspartate <=> Oxaloacetate. L-Aspartate + 2-Oxoglutarate <=> Oxaloacetate + L-Glutamate (R00355, EC 2.6.1.1). Catalysed by aspartate aminotransferase: A1E_00435.
L-Glutamate => L-Glutamine. ATP + L-Glutamate + Ammonia <=> ADP + Orthophosphate + L-Glutamine (R00253, EC 6.3.1.2). Catalysed by glutamine synthetase: A1E_02890.
Glycine <=> L-Serine. 5,10-Methylenetetrahydrofolate + Glycine + H2O <=> Tetrahydrofolate + L-Serine (R00945, EC 2.1.2.1). Catalysed by glycine hydroxymethyltransferase: A1E_04775.
L-Leucine <=> 4-Methyl-2-oxopentanoate. L-Leucine + 2-Oxoglutarate <=> 4-Methyl-2-oxopentanoate + L-Glutamate (R01090, EC 2.6.1.42). Catalysed by branched-chain amino acid aminotransferase: A1E_03215.

## Modules complete in this genome
Citrate cycle, first carbon oxidation, oxaloacetate => 2-oxoglutarate (M00010)
